Thiamine metabolism in Streptococcus mutans NLML4
Subsystem of AGORA2 Streptococcus mutans NLML4, a genome-scale metabolic model of Streptococcus mutans NLML4, version 2.01. It holds 6 reactions and 8 genes.

- Adenylyl-[ThiS protein] + S-sulfanylcysteine-[IscS protein] + Nicotinamide adenine dinucleotide phosphate - reduced <=> AMP + HS-[IscS protein] + Nicotinamide adenine dinucleotide phosphate + Thiocarboxy-[ThiS protein] in the cytosol. tRNA uracil 4-sulfurtransferase, encoded by 857129.3.885_21.peg.
- Water + thiamine(1+) triphosphate(4-) => proton + hydrogenphosphate + Thiamine diphosphate in the cytosol. Thiamine-Triphosphatase (EC 3.6.1.28), encoded by WP_002285967.1.
- ATP + L-cysteine + 1-deoxy-D-xylulose 5-phosphate + L-tyrosine => 4-Hydroxy-benzyl alcohol + 4-Methyl-5-(2-phosphoethyl)-thiazole + L-alanine + AMP + Carbon dioxide + Water + proton + Diphosphate in the cytosol. thiazole phosphate synthesis, encoded by unknown genes and (WP_002265028.1 or SMU69_RS07275) and unknown genes.
- ATP + Thiamin => AMP + proton + Thiamine diphosphate in the cytosol. Thiamin Pyrophosphokinase (Ec 2.7.6.2), encoded by SMU69_RS05560.
- Water + Thiamin => 4-Amino-5-hydroxymethyl-2-methylpyrimidine + 4-Methyl-5-(2-hydroxyethyl)-thiazole + proton in the cytosol. thiaminase (EC 3.5.99.2), encoded by SMU69_RS06250.
- ATP + Thiamin monophosphate => ADP + Thiamine diphosphate in the cytosol. thiamine-phosphate kinase (EC 2.7.4.16), encoded by WP_002283361.1 or SMU69_RS00355.